One subsystem of AGORA2 Actinomyces urogenitalis S6 C4, a genome-scale metabolic model of Actinomyces urogenitalis S6 C4, version 2.01: 5 reactions and 4 genes.

1. Ferroxidase, EC 1.16.3.1
   4 Fe2+ + 4 H+ + O2 → 4 Fe3+ + 2 H2O  (cytosol)
   Genes: HMPREF1626_RS04410

2. GTP diphosphokinase, EC 2.7.6.5
   ATP + GTP → AMP + Guanosine 3-diphosphate 5-triphosphate + H+  (cytosol)
   Genes: HMPREF1626_RS03085

3. Riboflavin Kinase, EC 2.7.1.26
   ATP + Riboflavin → ADP + FMN + H+  (cytosol)
   Genes: HMPREF1626_RS10725 and HMPREF1626_RS10725

4. FMN Adenylyltransferase, EC 2.7.7.2
   ATP + FMN + H+ → FAD + Diphosphate  (cytosol)
   Genes: HMPREF1626_RS10725 and HMPREF1626_RS10725

5. FMN reductase, EC 1.5.1.29
   FMN + H+ + NADH → Reduced FMN + NAD+  (cytosol)
   Genes: HMPREF1626_RS06900

Subsystem: Vitamin B2 metabolism